Nitrogen metabolism in Pseudomonas monteilii QM
Subsystem of AGORA2 Pseudomonas monteilii QM, a genome-scale metabolic model of Pseudomonas monteilii QM, version 2.01. It holds 5 reactions and 3 genes.
Reactions are grouped by the subsystem they have in other AGORA2 strains.

reaction | equation | compartment | EC | gene rule | PMID
nitric oxide dioxygenase | NADH + 2 Nitric oxide + 2 O2 → H+ + NAD+ + 2 Nitrate | cytoplasm | 1.14.12.17 | g.24403.CDS.2913 | -
nitrate reductase NADH | H+ + NADH + Nitrate → H2O + NAD+ + Nitrite | cytoplasm | 1.7.1.1 | 1123524.3.peg.4817 | -
nitrate reductase NADPH | H+ + NADPH + Nitrate → H2O + NADP+ + Nitrite | cytoplasm | 1.7.1.3 | 1123524.3.peg.4817 | -
nitric oxide dioxygenase | NADPH + 2 Nitric oxide + 2 O2 → H+ + NADP+ + 2 Nitrate | cytoplasm | 1.14.12.17 | g.24403.CDS.2913 | -
Ureidoglycolate hydrolase | H2O + 2 H+ + (-)-Ureidoglycolate → CO2 + glyoxylate + 2 Ammonium | cytoplasm | 3.5.3.19 | g.24403.CDS.837 | -